One subsystem of 2702.465 (emmamglass/bacterialvaginosis_interactions), a genome-scale metabolic model of Gardnerella vaginalis: 3 reactions and 2 genes.
The model file names no subsystems; reactions are grouped by the subsystem or pathway that their identifiers have in BiGG, VMH, KEGG or MetaCyc, so a group may be only a fragment of its pathway.
Identifiers like gva:HMPREF0424_0362 are KEGG genes, often of other species, which seem to stand in for this genome's matching genes.

reaction | equation | compartment | EC | gene rule | PMID
Acetyl-Coa C-Acyltransferase, Putative / 3-Ketoacyl-Coa Thiolase, Putative | 2 Acetyl-CoA <-> CoA + Acetoacetyl-CoA | cytosol | 2.3.1.9 | gva:HMPREF0424_0362 | -
primary_alcohol:NAD+ oxidoreductase | 1-Alcohol + NAD <-> RCHO + NADH + H+ | cytosol | 1.1.1.1, 1.1.1.71 | gvh:HMPREF9231_0240 | -
Palmitaldehyde:NAD+ oxidoreductase | H2O + NAD + Hexadecanal <-> NADH + 2 H+ + Palmitate | cytosol | 1.2.1.48 | - | -

Subsystem: Fatty Acid Degradation